Transport, extracellular in Streptococcus agalactiae GB00651 (part 3 of 3)
Subsystem of AGORA2 Streptococcus agalactiae GB00651, a genome-scale metabolic model of Streptococcus agalactiae GB00651, version 2.01. It holds 463 reactions and 131 genes.

reaction | equation | compartment | EC | gene rule | PMID
Sodium Proton Antiporter (H:Na Is 1:1) | H+ [extracellular space] + Sodium [cytosol] <=> H+ [cytosol] + Sodium [extracellular space] | several | - | (SAG0335_RS120895 or SAG0335_RS114555) or ((SAG0335_RS120895 or SAG0335_RS114555) and unknown gene) | -
Transport of Ammonium ion | Ammonium [extracellular space] <=> Ammonium [cytosol] | several | 3.2.1.18 | - | -
Glucuronate transport in via proton symport Nisoldipine (M5) Glucuronide | H+ [extracellular space] + Nisoldipine (M5) Glucuronide [extracellular space] => H+ [cytosol] + Nisoldipine (M5) Glucuronide [cytosol] | several | - | - | -
beta-glucuronidase reaction product export Nisoldipine (M5) | Nisoldipine (M5) [cytosol] => Nisoldipine (M5) [extracellular space] | several | - | - | -
Glucuronate transport in via proton symport Norverapamil Glucuronide | H+ [extracellular space] + Norverapamil Glucuronide [extracellular space] => H+ [cytosol] + Norverapamil Glucuronide [cytosol] | several | - | - | -
beta-glucuronidase reaction product export Norverapamil | Norverapamil [cytosol] => Norverapamil [extracellular space] | several | - | - | -
Glucuronate transport in via proton symport N-Hydroxylated Phenacetin Glucuronide | N-Hydroxylated Phenacetin Glucuronide [extracellular space] + H+ [extracellular space] => N-Hydroxylated Phenacetin Glucuronide [cytosol] + H+ [cytosol] | several | - | - | -
beta-glucuronidase reaction product export N-Hydroxylated Phenacetin | N-Hydroxylated Phenacetin [cytosol] => N-Hydroxylated Phenacetin [extracellular space] | several | - | - | -
O2 transport in via diffusion | O2 [extracellular space] => O2 [cytosol] | several | - | - | -
Glucuronate transport in via proton symport O-Desmethylepigalantamine Glucuronide | H+ [extracellular space] + O-Desmethylepigalantamine Glucuronide [extracellular space] => H+ [cytosol] + O-Desmethylepigalantamine Glucuronide [cytosol] | several | - | - | -
beta-glucuronidase reaction product export O-Desmethylepigalantamine | O-Desmethylepigalantamine [cytosol] => O-Desmethylepigalantamine [extracellular space] | several | - | - | -
Glucuronate transport in via proton symport O-Desmethylgalantamine Glucuronide | H+ [extracellular space] + O-Desmethylgalantamine Glucuronide [extracellular space] => H+ [cytosol] + O-Desmethylgalantamine Glucuronide [cytosol] | several | - | - | -
beta-glucuronidase reaction product export O-Desmethylgalantamine | O-Desmethylgalantamine [cytosol] => O-Desmethylgalantamine [extracellular space] | several | - | - | -
Glucuronate transport in via proton symport Etravarine Monohydroxylated Glucuronide (M7) | H+ [extracellular space] + Etravarine Monohydroxylated Glucuronide (M7) [extracellular space] => H+ [cytosol] + Etravarine Monohydroxylated Glucuronide (M7) [cytosol] | several | - | - | -
beta-glucuronidase reaction product export Etravarine Monohydroxylated (M1  M2  M3) | Etravarine Monohydroxylated (M1, M2, M3) [cytosol] => Etravarine Monohydroxylated (M1, M2, M3) [extracellular space] | several | - | - | -
Glucuronate transport in via proton symport Phenobarbital O-Glucuronide | H+ [extracellular space] + Phenobarbital O-Glucuronide [extracellular space] => H+ [cytosol] + Phenobarbital O-Glucuronide [cytosol] | several | - | - | -
beta-glucuronidase reaction product export P-Hydroxyphenobarbital | P-Hydroxyphenobarbital [cytosol] => P-Hydroxyphenobarbital [extracellular space] | several | - | - | -
L-phenylalanine reversible transport via proton symport | H+ [extracellular space] + L-phenylalanine [extracellular space] <=> H+ [cytosol] + L-phenylalanine [cytosol] | several | - | - | -
Glucuronate transport in via proton symport 3-(3-Hydroxyphenyl)Propionate Glucuronide | H+ [extracellular space] + 3-(3-Hydroxyphenyl)Propionate Glucuronide [extracellular space] => H+ [cytosol] + 3-(3-Hydroxyphenyl)Propionate Glucuronide [cytosol] | several | - | - | -
beta-glucuronidase reaction product export 3-(3-hydroxyphenyl)propionate | p-hydroxyphenylpropionic acid [cytosol] => p-hydroxyphenylpropionic acid [extracellular space] | several | - | - | -
Glucuronate transport in via proton symport Phenacetin Glucuronide | H+ [extracellular space] + Phenacetin Glucuronide [extracellular space] => H+ [cytosol] + Phenacetin Glucuronide [cytosol] | several | - | - | -
phosphate transport via ABC system | ATP [cytosol] + H2O [cytosol] + phosphate [extracellular space] => ADP [cytosol] + H+ [cytosol] + 2 phosphate [cytosol] | several | 3.6.3.27 | (SAG0335_RS111185 or SAG0335_RS114875 or SAG0335_RS111190) and (SAG0335_RS111180 or SAG0335_RS114880) and (SAG0335_RS111170 or SAG0335_RS114890) and (SAG0335_RS111175 or SAG0335_RS114885) | -
Pantothenate transport via ECF transporter | ATP [cytosol] + H2O [cytosol] + (R)-Pantothenate [extracellular space] => ADP [cytosol] + H+ [cytosol] + phosphate [cytosol] + (R)-Pantothenate [cytosol] | several | - | - | -
Glucuronate transport in via proton symport Probenecid Acyl Beta-D-Glucuronide | H+ [extracellular space] + Probenecid Acyl Beta-D-Glucuronide [extracellular space] => H+ [cytosol] + Probenecid Acyl Beta-D-Glucuronide [cytosol] | several | - | - | -
beta-glucuronidase reaction product export Probenecid | Probenecid [cytosol] => Probenecid [extracellular space] | several | - | - | -
Glucuronate transport in via proton symport Prontosil Glucuronide | H+ [extracellular space] + Prontosil Glucuronide [extracellular space] => H+ [cytosol] + Prontosil Glucuronide [cytosol] | several | - | - | -
beta-glucuronidase reaction product export Prontosil | Prontosil [cytosol] => Prontosil [extracellular space] | several | - | - | -
Glucuronate transport in via proton symport Propranolol Glucuronide | H+ [extracellular space] + Propranolol Glucuronide [extracellular space] => H+ [cytosol] + Propranolol Glucuronide [cytosol] | several | - | - | -
beta-glucuronidase reaction product export Propranolol | Propranolol [cytosol] => Propranolol [extracellular space] | several | - | - | -
L-proline transport via ABC system | ATP [cytosol] + H2O [cytosol] + L-proline [extracellular space] => ADP [cytosol] + H+ [cytosol] + phosphate [cytosol] + L-proline [cytosol] | several | - | SAG0335_RS115370 or SAG0335_RS0110765 | -
Glucuronate transport in via proton symport Paroxetine Mii Glucuronide | H+ [extracellular space] + Paroxetine Mii Glucuronide [extracellular space] => H+ [cytosol] + Paroxetine Mii Glucuronide [cytosol] | several | - | - | -
beta-glucuronidase reaction product export Paroxetine Mii | Paroxetine Mii [cytosol] => Paroxetine Mii [extracellular space] | several | - | - | -
Glucuronate transport in via proton symport Paroxetine Mi Glucuronide | H+ [extracellular space] + Paroxetine Mi Glucuronide [extracellular space] => H+ [cytosol] + Paroxetine Mi Glucuronide [cytosol] | several | - | - | -
beta-glucuronidase reaction product export Paroxetine Mi | Paroxetine Mi [cytosol] => Paroxetine Mi [extracellular space] | several | - | - | -
Putrescine-ABC transport | ATP [cytosol] + H2O [cytosol] + Putrescine [extracellular space] => ADP [cytosol] + H+ [cytosol] + phosphate [cytosol] + Putrescine [cytosol] | several | 3.6.3.31 | unknown gene and SAG0335_RS112385 and SAG0335_RS112375 and SAG0335_RS112370 and unknown genes and SAG0335_RS112380 | -
Glucuronate transport in via proton symport pitavastatin-glucuronide | H+ [extracellular space] + pitavastatin-glucuronide [extracellular space] => H+ [cytosol] + pitavastatin-glucuronide [cytosol] | several | - | - | -
beta-glucuronidase reaction product export pitavastatin | pitavastatin [cytosol] => pitavastatin [extracellular space] | several | - | - | -
Glucuronate transport in via proton symport pravastatin glucuronide | H+ [extracellular space] + pravastatin glucuronide [extracellular space] => H+ [cytosol] + pravastatin glucuronide [cytosol] | several | - | - | -
beta-glucuronidase reaction product export pravastatin | pravastatin [cytosol] => pravastatin [extracellular space] | several | - | - | -
Ubiquinone-8 uptake via ABC transporter | ATP [cytosol] + H2O [cytosol] + Ubiquinone-8 [extracellular space] => ADP [cytosol] + H+ [cytosol] + phosphate [cytosol] + Ubiquinone-8 [cytosol] | several | - | - | -
Glucuronate transport in via proton symport Lactam N-Glucuronide Of R406 | H+ [extracellular space] + Lactam N-Glucuronide Of R406 [extracellular space] => H+ [cytosol] + Lactam N-Glucuronide Of R406 [cytosol] | several | - | - | -
beta-glucuronidase reaction product export R406 | R406 [cytosol] => R406 [extracellular space] | several | - | - | -
Glucuronate transport in via proton symport Glucuronide R529 | H+ [extracellular space] + Glucuronide R529 [extracellular space] => H+ [cytosol] + Glucuronide R529 [cytosol] | several | - | - | -
beta-glucuronidase reaction product export R529 | R529 [cytosol] => R529 [extracellular space] | several | - | - | -
beta-glucuronidase reaction product export regorafenib | Regorafenib [cytosol] => Regorafenib [extracellular space] | several | - | - | -
Glucuronate transport in via proton symport Repaglinide Acyl-Beta-D-Glucuronide | H+ [extracellular space] + Repaglinide Acyl-Beta-D-Glucuronide [extracellular space] => H+ [cytosol] + Repaglinide Acyl-Beta-D-Glucuronide [cytosol] | several | - | - | -
beta-glucuronidase reaction product export Repaglinide | Repaglinide [cytosol] => Repaglinide [extracellular space] | several | - | - | -
riboflavin transport in via proton symport reversible | H+ [extracellular space] + Riboflavin [extracellular space] <=> H+ [cytosol] + Riboflavin [cytosol] | several | - | SAG0335_RS111610 | -
Glucuronate transport in via proton symport SKF 104557 Carbamyl Glucuronide | H+ [extracellular space] + SKF 104557 Carbamyl Glucuronide [extracellular space] => H+ [cytosol] + SKF 104557 Carbamyl Glucuronide [cytosol] | several | - | - | -
beta-glucuronidase reaction product export SKF 104557  (N-Despropyl Ropinirole) | SKF 104557 (N-Despropyl Ropinirole) [cytosol] => SKF 104557 (N-Despropyl Ropinirole) [extracellular space] | several | - | - | -
Glucuronate transport in via proton symport SKF 96990 Glucuronide | H+ [extracellular space] + SKF 96990 Glucuronide [extracellular space] => H+ [cytosol] + SKF 96990 Glucuronide [cytosol] | several | - | - | -
beta-glucuronidase reaction product export SKF 96990 | SKF 96990 [cytosol] => SKF 96990 [extracellular space] | several | - | - | -
Glucuronate transport in via proton symport SKF 89124 Glucuronide | H+ [extracellular space] + SKF 89124 Glucuronide [extracellular space] => H+ [cytosol] + SKF 89124 Glucuronide [cytosol] | several | - | - | -
beta-glucuronidase reaction product export Hydroxy Ropinirole | Hydroxy Ropinirole [cytosol] => Hydroxy Ropinirole [extracellular space] | several | - | - | -
Glucuronate transport in via proton symport rosuvastatin-glucuronide | H+ [extracellular space] + rosuvastatin-glucuronide [extracellular space] => H+ [cytosol] + rosuvastatin-glucuronide [cytosol] | several | - | - | -
beta-glucuronidase reaction product export rosuvastatin | rosuvastatin [cytosol] => rosuvastatin [extracellular space] | several | - | - | -
Glucuronate transport in via proton symport R-6-Hydroxywarfarin Glucuronate | R-6-Hydroxywarfarin Glucuronate [extracellular space] + H+ [extracellular space] => R-6-Hydroxywarfarin Glucuronate [cytosol] + H+ [cytosol] | several | - | - | -
beta-glucuronidase reaction product export R-6-Hydroxywarfarin | R-6-Hydroxywarfarin [cytosol] => R-6-Hydroxywarfarin [extracellular space] | several | - | - | -
Glucuronate transport in via proton symport R-7-Hydroxy Warfarin Glucuronate | R-7-Hydroxy Warfarin Glucuronate [extracellular space] + H+ [extracellular space] => R-7-Hydroxy Warfarin Glucuronate [cytosol] + H+ [cytosol] | several | - | - | -
beta-glucuronidase reaction product export R-7-Hydroxywarfarin | R-7-Hydroxywarfarin [cytosol] => R-7-Hydroxywarfarin [extracellular space] | several | - | - | -
Glucuronate transport in via proton symport R-8-Hydroxywarfarin Glucuronate | R-8-Hydroxywarfarin Glucuronate [extracellular space] + H+ [extracellular space] => R-8-Hydroxywarfarin Glucuronate [cytosol] + H+ [cytosol] | several | - | - | -
beta-glucuronidase reaction product export R-8-Hydroxywarfarin | R-8-Hydroxywarfarin [cytosol] => R-8-Hydroxywarfarin [extracellular space] | several | - | - | -
salicin transport via PEP:Pyr PTS | Phosphoenolpyruvate [cytosol] + Salicin [extracellular space] => Pyruvate [cytosol] + Salicin 6-phosphate [cytosol] | several | - | unknown gene and (SAG0335_RS120105 or SAG0335_RS118165) and SAG0335_RS120255 and (SAG0335_RS120105 or SAG0335_RS118165) and (SAG0335_RS120105 or SAG0335_RS118165) | -
D sorbitol transport via PEPPyr PTS | Phosphoenolpyruvate [cytosol] + D-glucitol [extracellular space] => Pyruvate [cytosol] + D-Sorbitol 6-phosphate [cytosol] | several | - | unknown genes and SAG0335_RS120255 | -
beta-glucuronidase reaction product export Sb-611855 (Intermediate Of M3) | Sb-611855 (Intermediate Of M3) [cytosol] => Sb-611855 (Intermediate Of M3) [extracellular space] | several | - | - | -
beta-glucuronidase reaction product export Sb_Y (Intermediate Of M4) | Sb_Y (Intermediate Of M4) [cytosol] => Sb_Y (Intermediate Of M4) [extracellular space] | several | - | - | -
Glucuronate transport in via proton symport SCH 488128 | H+ [extracellular space] + SCH 488128 [extracellular space] => H+ [cytosol] + SCH 488128 [cytosol] | several | - | - | -
Glucuronate transport in via proton symport SCH 57871 Glucuronide | H+ [extracellular space] + SCH 57871 Glucuronide [extracellular space] => H+ [cytosol] + SCH 57871 Glucuronide [cytosol] | several | - | - | -
beta-glucuronidase reaction product export SCH 57871 | SCH 57871 [cytosol] => SCH 57871 [extracellular space] | several | - | - | -
L-serine reversible transport via proton symport | H+ [extracellular space] + L-serine [extracellular space] <=> H+ [cytosol] + L-serine [cytosol] | several | - | - | -
Glucuronate transport in via proton symport Nw 1689 Acyl Glucuronide | H+ [extracellular space] + Nw 1689 Acyl Glucuronide [extracellular space] => H+ [cytosol] + Nw 1689 Acyl Glucuronide [cytosol] | several | - | - | -
beta-glucuronidase reaction product export Nw 1689 (N-Dealkylated Safinamide) | Nw 1689 (N-Dealkylated Safinamide) [cytosol] => Nw 1689 (N-Dealkylated Safinamide) [extracellular space] | several | - | - | -
Glucuronate transport in via proton symport Sulfathiazole Glucuronide | H+ [extracellular space] + Sulfathiazole Glucuronide [extracellular space] => H+ [cytosol] + Sulfathiazole Glucuronide [cytosol] | several | - | - | -
beta-glucuronidase reaction product export Sulfathiazole | Sulfathiazole [cytosol] => Sulfathiazole [extracellular space] | several | - | - | -
Glucuronate transport in via proton symport simvastatin-acyl-glucuronide | H+ [extracellular space] + simvastatin-acyl-glucuronide [extracellular space] => H+ [cytosol] + simvastatin-acyl-glucuronide [cytosol] | several | - | - | -
Glucuronate transport in via proton symport 2-Sulfamoylacetylphenol Glucuronide | H+ [extracellular space] + 2-Sulfamoylacetylphenol Glucuronide [extracellular space] => H+ [cytosol] + 2-Sulfamoylacetylphenol Glucuronide [cytosol] | several | - | - | -
beta-glucuronidase reaction product export 2-Sulfamoylacetylphenol | 2-Sulfamoylacetylphenol [cytosol] => 2-Sulfamoylacetylphenol [extracellular space] | several | - | - | -
beta-glucuronidase reaction product export simvastatin dihydroxy acid form | simvastatin dihydroxy acid form [cytosol] => simvastatin dihydroxy acid form [extracellular space] | several | - | - | -
Glucuronate transport in via proton symport SN38 glucuronide | H+ [extracellular space] + SN38 glucuronide [extracellular space] => H+ [cytosol] + SN38 glucuronide [cytosol] | several | - | - | -
beta-glucuronidase reaction product export SN-38 (active metabolite of irinotecan) | SN-38 [cytosol] => SN-38 [extracellular space] | several | - | - | -
sulfate transport in via proton symport | H+ [extracellular space] + sulfate [extracellular space] <=> H+ [cytosol] + sulfate [cytosol] | several | - | - | -
spermidine transport via ABC system | ATP [cytosol] + H2O [cytosol] + Spermidine [extracellular space] => ADP [cytosol] + H+ [cytosol] + phosphate [cytosol] + Spermidine [cytosol] | several | 3.6.3.31 | SAG0335_RS112375 and SAG0335_RS112385 and SAG0335_RS112380 and unknown genes and SAG0335_RS112370 and unknown gene | -
Glucuronate transport in via proton symport Sulfinpyrazone Glucuronide | H+ [extracellular space] + Sulfinpyrazone Glucuronide [extracellular space] => H+ [cytosol] + Sulfinpyrazone Glucuronide [cytosol] | several | - | - | -
Glucuronate transport in via proton symport Sulfinpyrazone Sulfone Glucuronide | H+ [extracellular space] + Sulfinpyrazone Sulfone Glucuronide [extracellular space] => H+ [cytosol] + Sulfinpyrazone Sulfone Glucuronide [cytosol] | several | - | - | -
beta-glucuronidase reaction product export Sulfinpyrazone Sulfone | Sulfinpyrazone Sulfone [cytosol] => Sulfinpyrazone Sulfone [extracellular space] | several | - | - | -
beta-glucuronidase reaction product export Sulfinpyrazone | Sulfinpyrazone [cytosol] => Sulfinpyrazone [extracellular space] | several | - | - | -
Glucuronate transport in via proton symport Sitagliptin M3 (Ether Glucuronide Conjugate Of A Hydroxylated Derivative) | H+ [extracellular space] + Sitagliptin M3 (Ether Glucuronide Conjugate Of A Hydroxylated Derivative) [extracellular space] => H+ [cytosol] + Sitagliptin M3 (Ether Glucuronide Conjugate Of A Hydroxylated Derivative) [cytosol] | several | - | - | -
Glucuronate transport in via proton symport Sitagliptin M4 (N-Carbomyl Glucuronide Conjugate) | H+ [extracellular space] + Sitagliptin M4 (N-Carbomyl Glucuronide Conjugate) [extracellular space] => H+ [cytosol] + Sitagliptin M4 (N-Carbomyl Glucuronide Conjugate) [cytosol] | several | - | - | -
beta-glucuronidase reaction product export Sitagliptin | Sitagliptin [cytosol] => Sitagliptin [extracellular space] | several | - | - | -
Succinate transport via diffusion | Succinate [cytosol] <=> Succinate [extracellular space] | several | - | - | -
sucrose transport via PEP:Pyr PTS | Phosphoenolpyruvate [cytosol] + Sucrose [extracellular space] => Pyruvate [cytosol] + Sucrose 6-phosphate [cytosol] | several | 2.7.1.69 | unknown gene and SAG0335_RS116890 and SAG0335_RS120255 and SAG0335_RS116890 | -
Glucuronate transport in via proton symport S-4-Hydroxywarfarin Glucuronate | S-4-Hydroxywarfarin Glucuronate [extracellular space] + H+ [extracellular space] => S-4-Hydroxywarfarin Glucuronate [cytosol] + H+ [cytosol] | several | - | - | -
beta-glucuronidase reaction product export S-4-Hydroxywarfarin | S-4-Hydroxywarfarin [cytosol] => S-4-Hydroxywarfarin [extracellular space] | several | - | - | -
Glucuronate transport in via proton symport S-6-Hydroxywarfarin Glucuronate | S-6-Hydroxywarfarin Glucuronate [extracellular space] + H+ [extracellular space] => S-6-Hydroxywarfarin Glucuronate [cytosol] + H+ [cytosol] | several | - | - | -
beta-glucuronidase reaction product export S-6-Hydroxywarfarin | S-6-Hydroxywarfarin [cytosol] => S-6-Hydroxywarfarin [extracellular space] | several | - | - | -
Glucuronate transport in via proton symport N-(2-Methyl-3-Chlorophenyl)-Anthranilic Acid | H+ [extracellular space] + N-(2-Methyl-3-Chlorophenyl)-Anthranilic Acid [extracellular space] => H+ [cytosol] + N-(2-Methyl-3-Chlorophenyl)-Anthranilic Acid [cytosol] | several | - | - | -
Glucuronate transport in via proton symport Troglitazone Glucuronide | H+ [extracellular space] + Troglitazone Glucuronide [extracellular space] => H+ [cytosol] + Troglitazone Glucuronide [cytosol] | several | - | - | -
beta-glucuronidase reaction product export Troglitazone | Troglitazone [cytosol] => Troglitazone [extracellular space] | several | - | - | -
thiamine transport via ABC system | ATP [cytosol] + H2O [cytosol] + Thiamin [extracellular space] => ADP [cytosol] + H+ [cytosol] + phosphate [cytosol] + Thiamin [cytosol] | several | - | 1154926.3.170.peg | -
L-threonine reversible transport via proton symport | H+ [extracellular space] + L-threonine [extracellular space] <=> H+ [cytosol] + L-threonine [cytosol] | several | - | - | -
beta-glucuronidase reaction product export thiomethyl-sulphoxide-conjugate-acetaminophen | thiomethyl-sulphoxide-conjugate-acetaminophen [cytosol] => thiomethyl-sulphoxide-conjugate-acetaminophen [extracellular space] | several | - | - | -
beta-glucuronidase reaction product export Tolfenamic Acid 1A | Tolfenamic Acid 1A [cytosol] => Tolfenamic Acid 1A [extracellular space] | several | - | - | -
beta-glucuronidase reaction product export Tolfenamic Acid 1B | Tolfenamic Acid 1B [cytosol] => Tolfenamic Acid 1B [extracellular space] | several | - | - | -
beta-glucuronidase reaction product export Tolfenamic Acid 1X | Tolfenamic Acid 1X [cytosol] => Tolfenamic Acid 1X [extracellular space] | several | - | - | -
beta-glucuronidase reaction product export Tolfenamic Acid 2A | Tolfenamic Acid 2A [cytosol] => Tolfenamic Acid 2A [extracellular space] | several | - | - | -
beta-glucuronidase reaction product export Tolfenamic Acid 2 | Tolfenamic Acid 2 [cytosol] => Tolfenamic Acid 2 [extracellular space] | several | - | - | -
beta-glucuronidase reaction product export Tolfenamic Acid 3 | Tolfenamic Acid 3 [cytosol] => Tolfenamic Acid 3 [extracellular space] | several | - | - | -
beta-glucuronidase reaction product export Tolfenamic Acid 4 | Tolfenamic Acid 4 [cytosol] => Tolfenamic Acid 4 [extracellular space] | several | - | - | -
Glucuronate transport in via proton symport N-(2-Hydroxymethyl-3-Chlorophenyl)-Anthranilic Acid | H+ [extracellular space] + N-(2-Hydroxymethyl-3-Chlorophenyl)-Anthranilic Acid [extracellular space] => H+ [cytosol] + N-(2-Hydroxymethyl-3-Chlorophenyl)-Anthranilic Acid [cytosol] | several | - | - | -
Glucuronate transport in via proton symport N-(2-Hydroxymethyl-3-Chloro-4-Hydroxyphenyl)-Anthranilic Acid | H+ [extracellular space] + N-(2-Hydroxymethyl-3-Chloro-4-Hydroxyphenyl)-Anthranilic Acid [extracellular space] => H+ [cytosol] + N-(2-Hydroxymethyl-3-Chloro-4-Hydroxyphenyl)-Anthranilic Acid [cytosol] | several | - | - | -
Glucuronate transport in via proton symport N-(2-Formyl-3-Chlorophenyl) Anthranilic Acid | H+ [extracellular space] + N-(2-Formyl-3-Chlorophenyl) Anthranilic Acid [extracellular space] => H+ [cytosol] + N-(2-Formyl-3-Chlorophenyl) Anthranilic Acid [cytosol] | several | - | - | -
Glucuronate transport in via proton symport Tolfenamic Acid M4A | H+ [extracellular space] + Tolfenamic Acid M4A [extracellular space] => H+ [cytosol] + Tolfenamic Acid M4A [cytosol] | several | - | - | -
Glucuronate transport in via proton symport N-(2-Methyl-3- Chloro-4-Hydroxyphenyl)-Anthranilic Acid | H+ [extracellular space] + N-(2-Methyl-3- Chloro-4-Hydroxyphenyl)-Anthranilic Acid [extracellular space] => H+ [cytosol] + N-(2-Methyl-3- Chloro-4-Hydroxyphenyl)-Anthranilic Acid [cytosol] | several | - | - | -
Glucuronate transport in via proton symport Tolfenamic Acid M5A | H+ [extracellular space] + Tolfenamic Acid M5A [extracellular space] => H+ [cytosol] + Tolfenamic Acid M5A [cytosol] | several | - | - | -
Glucuronate transport in via proton symport Tolfenamic Acid M5B | H+ [extracellular space] + Tolfenamic Acid M5B [extracellular space] => H+ [cytosol] + Tolfenamic Acid M5B [cytosol] | several | - | - | -
Glucuronate transport in via proton symport N-(2-Carboxy-3-Chlorophenyl)-Anthranilic Acid | H+ [extracellular space] + N-(2-Carboxy-3-Chlorophenyl)-Anthranilic Acid [extracellular space] => H+ [cytosol] + N-(2-Carboxy-3-Chlorophenyl)-Anthranilic Acid [cytosol] | several | - | - | -
Glucuronate transport in via proton symport N-(2-Methyl-3-Chloro-4-Metoxyphenyl)-Anthranilic Acid | H+ [extracellular space] + N-(2-Methyl-3-Chloro-4-Metoxyphenyl)-Anthranilic Acid [extracellular space] => H+ [cytosol] + N-(2-Methyl-3-Chloro-4-Metoxyphenyl)-Anthranilic Acid [cytosol] | several | - | - | -
beta-glucuronidase reaction product export Tolfenamic Acid | Tolfenamic Acid [cytosol] => Tolfenamic Acid [extracellular space] | several | - | - | -
Glucuronate transport in via proton symport Telmisartan Glucuronide | H+ [extracellular space] + Telmisartan Glucuronide [extracellular space] => H+ [cytosol] + Telmisartan Glucuronide [cytosol] | several | - | - | -
beta-glucuronidase reaction product export Telmisartan | Telmisartan [cytosol] => Telmisartan [extracellular space] | several | - | - | -
beta-glucuronidase reaction product export thiomethyl-conjugate-acetaminophen | thiomethyl-conjugate-acetaminophen [cytosol] => thiomethyl-conjugate-acetaminophen [extracellular space] | several | - | - | -
Glucuronate transport in via proton symport Tolcapone N-Acetyl Amino Glucuronide | H+ [extracellular space] + Tolcapone N-Acetyl Amino Glucuronide [extracellular space] => H+ [cytosol] + Tolcapone N-Acetyl Amino Glucuronide [cytosol] | several | - | - | -
beta-glucuronidase reaction product export Tolcapone N-Acetyl Amino Metabolite | Tolcapone N-Acetyl Amino Metabolite [cytosol] => Tolcapone N-Acetyl Amino Metabolite [extracellular space] | several | - | - | -
Glucuronate transport in via proton symport Tolcapone Amine Glucuronide | H+ [extracellular space] + Tolcapone Amine Glucuronide [extracellular space] => H+ [cytosol] + Tolcapone Amine Glucuronide [cytosol] | several | - | - | -
beta-glucuronidase reaction product export Tolcapone Amine Derivative | Tolcapone Amine Derivative [cytosol] => Tolcapone Amine Derivative [extracellular space] | several | - | - | -
Glucuronate transport in via proton symport Tolcapone 3-Beta-D-Glucuronide | H+ [extracellular space] + Tolcapone 3-Beta-D-Glucuronide [extracellular space] => H+ [cytosol] + Tolcapone 3-Beta-D-Glucuronide [cytosol] | several | - | - | -
beta-glucuronidase reaction product export Tolcapone?è | Tolcapone [cytosol] => Tolcapone [extracellular space] | several | - | - | -
beta-glucuronidase reaction product export Tempol Hydroxylamine | Tempol Hydroxylamine [cytosol] => Tempol Hydroxylamine [extracellular space] | several | - | - | -
Glucuronate transport in via proton symport Tempol 1-O-Glucuronide And 4-O-Glucoside | H+ [extracellular space] + Tempol 1-O-Glucuronide And 4-O-Glucoside [extracellular space] => H+ [cytosol] + Tempol 1-O-Glucuronide And 4-O-Glucoside [cytosol] | several | - | - | -
Glucuronate transport in via proton symport Tempol 4-O-Glucuronide | H+ [extracellular space] + Tempol 4-O-Glucuronide [extracellular space] => H+ [cytosol] + Tempol 4-O-Glucuronide [cytosol] | several | - | - | -
beta-glucuronidase reaction product export Tempol 4-O-Glucoside | Tempol 4-O-Glucoside [cytosol] => Tempol 4-O-Glucoside [extracellular space] | several | - | - | -
trehalose transport via PEP:Pyr PTS | Phosphoenolpyruvate [cytosol] + Trehalose [extracellular space] => Pyruvate [cytosol] + alpha,alpha-Trehalose 6-phosphate [cytosol] | several | 2.7.1.69 | unknown gene and SAG0335_RS116190 and SAG0335_RS116190 and SAG0335_RS120255 | -
L-tryptophan reversible transport via proton symport | H+ [extracellular space] + L-tryptophan [extracellular space] <=> H+ [cytosol] + L-tryptophan [cytosol] | several | - | - | -
Glucuronate transport in via proton symport thiomethyl-sulphoxide-acetaminophen-glucuronide | H+ [extracellular space] + thiomethyl-sulphoxide-acetaminophen-glucuronide [extracellular space] => H+ [cytosol] + thiomethyl-sulphoxide-acetaminophen-glucuronide [cytosol] | several | - | - | -
L-tyrosine reversible transport via proton symport | H+ [extracellular space] + L-tyrosine [extracellular space] <=> H+ [cytosol] + L-tyrosine [cytosol] | several | - | - | -
uracil transport in via proton symport | H+ [extracellular space] + uracil [extracellular space] => H+ [cytosol] + uracil [cytosol] | several | - | WP_000174081.1 or SAG0335_RS112535 | -
L-valine transport via ABC system | ATP [cytosol] + H2O [cytosol] + L-valine [extracellular space] => ADP [cytosol] + H+ [cytosol] + phosphate [cytosol] + L-valine [cytosol] | several | - | 1154926.3.749_24.peg or 1154926.3.750_25.peg or 1154926.3.751_26.peg or 1154926.3.752_23.peg or 1154926.3.753_22.peg | -
L-Valine Transport via Diffusion (Extracellular to Cytosol) | L-valine [extracellular space] <=> L-valine [cytosol] | several | - | 1154926.3.1085_29.peg | -
L valine transport in via proton symport | H+ [extracellular space] + L-valine [extracellular space] => H+ [cytosol] + L-valine [cytosol] | several | - | SAG0335_RS117145 or SAG0335_RS112905 | -
L-Valine Transport in via Sodium Symport | Sodium [extracellular space] + L-valine [extracellular space] => Sodium [cytosol] + L-valine [cytosol] | several | - | 1154926.3.804_27.peg | -
xanthine transport in via proton symport | H+ [extracellular space] + Xanthine [extracellular space] => H+ [cytosol] + Xanthine [cytosol] | several | - | 1154926.3.1812.peg | -
Major Facilitator(MFS) TCDB:2.A.1.14.6 | Chloride [extracellular space] <=> Chloride [cytosol] | several | - | SAG0335_RS113860 or SAG0335_RS112740 | -
Transport of 1,4-Dihydroxy-2-naphthoate, hypothetical reaction | 1,4-Dihydroxy-2-naphthoate [extracellular space] <=> 1,4-Dihydroxy-2-naphthoate [cytosol] | several | - | - | -
cadmium transport out via antiport, reversible | Cadmium [cytosol] + H+ [extracellular space] + potassium [extracellular space] <=> Cadmium [extracellular space] + H+ [cytosol] + potassium [cytosol] | several | - | SAG0335_RS113925 | -
potassium transport via uniport reversible (facilitated diffusion) | potassium [extracellular space] <=> potassium [cytosol] | several | - | - | -
potassium proton antiporter irreversible | H+ [extracellular space] + potassium [cytosol] => H+ [cytosol] + potassium [extracellular space] | several | - | (SAG0335_RS117360 or SAG0335_RS117175) or (SAG0335_RS117170 or SAG0335_RS117365) | -
Zinc transport out via antiport | H+ [extracellular space] + potassium [extracellular space] + Zinc [cytosol] <=> H+ [cytosol] + potassium [cytosol] + Zinc [extracellular space] | several | - | SAG0335_RS113925 | -
zinc transport via ABC system | ATP [cytosol] + H2O [cytosol] + Zinc [extracellular space] => ADP [cytosol] + H+ [cytosol] + phosphate [cytosol] + Zinc [cytosol] | several | 3.6.3.5 | unknown gene and SAG0335_RS116620 and SAG0335_RS116625 | -
Copper transport via ABC system | ATP [cytosol] + Cu2+ [extracellular space] + H2O [cytosol] => ADP [cytosol] + Cu2+ [cytosol] + H+ [cytosol] + phosphate [cytosol] | several | 3.6.3.4 | SAG0335_RS117665 | -
Copper export via ATPase | ATP [cytosol] + Cu2+ [cytosol] + H2O [cytosol] => ADP [cytosol] + Cu2+ [extracellular space] + H+ [cytosol] + phosphate [cytosol] | several | 3.6.3, 3.6.3.4 | SAG0335_RS117665 | -
Glucuronate transport in via proton symport Hesperetin 3-O-Glucuronide (Aglycone Of Hesperidin) | H+ [extracellular space] + Hesperetin 3-O-Glucuronide (Aglycone Of Hesperidin) [extracellular space] => H+ [cytosol] + Hesperetin 3-O-Glucuronide (Aglycone Of Hesperidin) [cytosol] | several | - | - | -
beta-glucuronidase reaction product export Hesperetin 3-O-Glucuronide (Aglycone Of Hesperidin) | Hesperetin 3-O-Glucuronide (Aglycone Of Hesperidin) [cytosol] => Hesperetin 3-O-Glucuronide (Aglycone Of Hesperidin) [extracellular space] | several | - | - | -
Glucuronate transport in via proton symport Hesperetin 7-O-Glucuronide (Aglycone Of Hesperidin) | H+ [extracellular space] + Hesperetin 7-O-Glucuronide (Aglycone Of Hesperidin) [extracellular space] => H+ [cytosol] + Hesperetin 7-O-Glucuronide (Aglycone Of Hesperidin) [cytosol] | several | - | - | -
beta-glucuronidase reaction product export Hesperetin 7-O-Glucuronide (Aglycone Of Hesperidin) | Hesperetin 7-O-Glucuronide (Aglycone Of Hesperidin) [cytosol] => Hesperetin 7-O-Glucuronide (Aglycone Of Hesperidin) [extracellular space] | several | - | - | -
magnesium transport via ABC system | ATP [cytosol] + H2O [cytosol] + magnesium [extracellular space] => ADP [cytosol] + H+ [cytosol] + magnesium [cytosol] + phosphate [cytosol] | several | 3.6.3.2 | - | -
magnesium transport in/out via permease (no H+) | magnesium [cytosol] <=> magnesium [extracellular space] | several | - | (WP_000812121.1 or QOR44_RS04195) or (SAG0335_RS116820 or SAG0335_RS120600 or SAG0335_RS113415) | -
D-ribose transport out via ABC system | ATP [cytosol] + H2O [cytosol] + D-ribose [cytosol] => ADP [cytosol] + H+ [cytosol] + phosphate [cytosol] + D-ribose [extracellular space] | several | - | SAG0335_RS119630 and SAG0335_RS119635 and SAG0335_RS119625 and SAG0335_RS119620 | -
D-ribose transport via ABC system | ATP [cytosol] + H2O [cytosol] + D-ribose [extracellular space] => ADP [cytosol] + H+ [cytosol] + phosphate [cytosol] + D-ribose [cytosol] | several | 3.6.3.17 | SAG0335_RS119620 and SAG0335_RS119630 and SAG0335_RS119635 and SAG0335_RS119625 | -
Glucuronate transport in via proton symport N-(2-Methyl-3-Chloro-5-Hydroxyphenyl)-Anthranilic Acid | H+ [extracellular space] + N-(2-Methyl-3-Chloro-5-Hydroxyphenyl)-Anthranilic Acid [extracellular space] => H+ [cytosol] + N-(2-Methyl-3-Chloro-5-Hydroxyphenyl)-Anthranilic Acid [cytosol] | several | - | - | -
beta-glucuronidase reaction product export N-(2-Methyl-3-Chloro-5-Hydroxyphenyl)-Anthranilic Acid | N-(2-Methyl-3-Chloro-5-Hydroxyphenyl)-Anthranilic Acid [cytosol] => N-(2-Methyl-3-Chloro-5-Hydroxyphenyl)-Anthranilic Acid [extracellular space] | several | - | - | -